Cardiolipin Biosynthesis CL(15:0/i-15:0/19:0/i-24:0) (SMP0222941)

Organism: Homo sapiens
Category: Metabolite Pathway / Metabolic

Description
Cardiolipin (CL) is an important component of the inner mitochondrial membrane where it constitutes about 20% of the total lipid composition. It is essential for the optimal function of numerous enzymes that are involved in mitochondrial energy metabolism (Wikipedia). Cardiolipin biosynthesis occurs mainly in the mitochondria, but there also exists an alternative synthesis route for CDP-diacylglycerol that takes place in the endoplasmic reticulum. This second route may supplement this pathway. All membrane-localized enzymes are coloured dark green in the image. First, dihydroxyacetone phosphate (or glycerone phosphate) from glycolysis is used by the cytosolic enzyme glycerol-3-phosphate dehydrogenase [NAD(+)] to synthesize sn-glycerol 3-phosphate. Second, the mitochondrial outer membrane enzyme glycerol-3-phosphate acyltransferase esterifies an acyl-group to the sn-1 position of sn-glycerol 3-phosphate to form 1-acyl-sn-glycerol 3-phosphate (lysophosphatidic acid or LPA). Third, the enzyme 1-acyl-sn-glycerol-3-phosphate acyltransferase converts LPA into phosphatidic acid (PA or 1,2-diacyl-sn-glycerol 3-phosphate) by esterifying an acyl-group to the sn-2 position of the glycerol backbone. PA is then transferred to the inner mitochondrial membrane to continue cardiolipin synthesis. Fourth, magnesium-dependent phosphatidate cytidylyltransferase catalyzes the conversion of PA into CDP-diacylglycerol. Fifth, CDP-diacylglycerol--glycerol-3-phosphate 3-phosphatidyltransferase synthesizes phosphatidylglycerophosphate (PGP). Sixth, phosphatidylglycerophosphatase and protein-tyrosine phosphatase dephosphorylates PGP to form phosphatidylglycerol (PG). Last, cardiolipin synthase catalyzes the synthesis of cardiolipin by transferring a phosphatidyl group from a second CDP-diacylglycerol to PG. It requires a divalent metal cation cofactor.

Reactions among these elements
1. Dihydroxyacetone phosphate + NADH => Glycerol 3-phosphate + NAD; enzyme: Glycerol-3-phosphate dehydrogenase [NAD(+)], cytoplasmic (GPD1)
2. CDP-DG(15:0/15:0) + Glycerol 3-phosphate => PGP(15:0/15:0) + Cytidine monophosphate; enzyme: CDP-diacylglycerol--glycerol-3-phosphate 3-phosphatidyltransferase, mitochondrial

Proteins
Glycerol-3-phosphate dehydrogenase [NAD(+)], cytoplasmic (GPD1, P21695); 1-Acyl-sn-glycerol-3-phosphate acyltransferase epsilon (AGPAT5, Q9NUQ2); Phosphatidate cytidylyltransferase 2 (CDS2, O95674); CDP-diacylglycerol--glycerol-3-phosphate 3-phosphatidyltransferase, mitochondrial (PGS1, Q32NB8); Phosphatidylglycerophosphatase and protein-tyrosine phosphatase 1 (PTPMT1, Q8WUK0); Cardiolipin synthase (CRLS1, Q9UJA2); Glycerol-3-phosphate acyltransferase

Genes in the diagram
GPAM

Metabolites
CDP-DG(15:0/15:0); Coenzyme A; Cytidine monophosphate; Cytidine triphosphate; Dihydroxyacetone phosphate; Glycerol 3-phosphate; Hydrogen Ion; LysoPA(15:0/0:0); NAD; NADH; Oleoyl-CoA; PA(15:0/15:0); PG(16:0/16:0); PGP(15:0/15:0); Phosphate; Pyrophosphate; Tetradecanoyl-CoA ; Water

References
PMID 16678169, PMID 21173190, PMID 22409430, PMID 18238778, PMID 24549054, PMID 7772607, PMID 14702039, PMID 17974005